Exchange and demand reactions in Lactobacillus hominis DSM 23910 = CRBIP 24.179
Subsystem of 872328.3 (emmamglass/ProbioticsAndWomensHealth), a genome-scale metabolic model of Lactobacillus hominis DSM 23910 = CRBIP 24.179. It holds 51 reactions.

Boundary reactions, extracellular, both ways: L-Phenylalanine; Nitrite; Thiamin; Co2+; Fe2+; D-Ribose; PAN; Citrulline; Ca2+; L-Glutamate; L-Proline; Mn2+; L-Valine; L-Leucine; L-Cysteine; Cl-; L-Histidine; Carbamate; Pyridoxol; Deoxyadenosine; L-Tryptophan; Mg; Nitrate; Na+; Inosine; Sulfate; L-Tyrosine; L-Methionine; Folate; BIOT; Phosphate; Riboflavin; Nicotinamide; Deoxyuridine; H2CO3; K+; H+; D-fructose-6-phosphate; H2O; L-Alanine; L-Arginine; L-Asparagine; L-Aspartate; L-Glutamine; Glycine; L-Isoleucine; L-Lysine; L-Serine; L-Threonine; D-Glucose.

Boundary reactions, cytosol, leaves the system: Biomass.